Path2Models BMID000000140954: Glyoxylate and dicarboxylate metabolism
Organism: Anaplasma marginale (strain Florida)
9 reactions and 9 genes.
The model assigns no subsystems; reactions are grouped by the KEGG pathway of their KEGG reaction, so a group may be only a fragment of its pathway. Arrows are two-way because the pipeline did not curate directions.

- H2O + cis-aconitate(3-) ⇌ isocitrate(3-) in the intracellular. isocitrate hydro-lyase (cis-aconitate-forming) (EC 4.2.1.3), encoded by acnA [AMF_786]. KEGG R01900.
- H2O + cis-aconitate(3-) ⇌ citrate in the intracellular. citrate hydro-lyase (cis-aconitate-forming) (EC 4.2.1.3, 4.2.1.4), encoded by acnA [AMF_786]. KEGG R01325.
- H2O + acetyl-CoA(4-) + oxaloacetate ⇌ H(+) + CoA + citrate in the intracellular. acetyl-CoA:oxaloacetate C-acetyltransferase (thioester-hydrolysing) (EC 2.3.3.1, 2.3.3.3, 4.1.3.7), encoded by AMF_RS09470 [AMF_896]. KEGG R00351.
- H(+) + NADH(2-) + oxaloacetate ⇌ NAD(+) + (S)-malate in the intracellular. (S)-malate:NAD+ oxidoreductase (EC 1.1.1.299, 1.1.1.37, 1.1.1.38), encoded by mdh [AMF_421]. KEGG R00342.
- H(+) + L-glutamine zwitterion + ADP + phosphate ⇌ NH4(+) + ATP + L-glutamate in the intracellular. L-Glutamate:ammonia ligase (ADP-forming) (EC 6.3.1.2), encoded by AMF_RS05875 [AMF_162] or glnA [AMF_907]. KEGG R00253.
- H(+) + (S)-methylmalonyl-CoA(5-) + ADP + phosphate ⇌ ATP + bicarbonate + propionyl-CoA(4-) in the intracellular. Propanoyl-CoA:carbon-dioxide ligase (ADP-forming) (EC 6.4.1.3), encoded by AMF_RS07885 [AMF_569] or AMF_RS08100 [AMF_614]. KEGG R01859.
- H2O + 2-phosphonatoglycolate(3-) ⇌ glycolate + phosphate in the intracellular. 2-Phosphoglycolate phosphohydrolase (EC 3.1.3.18), encoded by AMF_RS05800 [AMF_147]. KEGG R01334.
- (6R)-5,10-methylenetetrahydrofolate + H2O + glycine ⇌ L-serine + (6S)-5,6,7,8-tetrahydrofolate in the intracellular. 5,10-Methylenetetrahydrofolate:glycine hydroxymethyltransferase (EC 2.1.2.1), encoded by glyA [AMF_122]. KEGG R00945.
- L-serine + glyoxylate ⇌ glycine + 3-hydroxypyruvate in the intracellular. L-Serine:glyoxylate aminotransferase (EC 2.6.1.45), encoded by glyA [AMF_122]. KEGG R00588.